Transport, extracellular in Vibrio mimicus MB-451 (part 2 of 2)
Subsystem of AGORA 1.03 Vibrio mimicus MB-451, a genome-scale metabolic model of Vibrio mimicus MB-451. It holds 178 reactions and 142 genes.

82. Glycine Reversible Transport via Proton Symport (GLYt2r)
   Glycine [extracellular space] + H+ [extracellular space] <-> Glycine [cytosol] + H+ [cytosol]

83. glutathione transport (GTHRDt2)
   Reduced glutathione [extracellular space] -> Reduced glutathione [cytosol]

84. guanine transport in via proton symport (GUAt2)
   Guanine [extracellular space] + H+ [extracellular space] -> Guanine [cytosol] + H+ [cytosol]

85. H2O Transport via Diffusion (H2Ot)
   H2O [extracellular space] <-> H2O [cytosol]
   Genes: unknown gene

86. h2s transport (diffusion) (H2St)
   Hydrogen sulfide [extracellular space] <-> Hydrogen sulfide [cytosol]

87. Hexadecanoate transport via proton symport (HDCAt2)
   H+ [extracellular space] + Hexadecanoate (n-C16:0) [extracellular space] -> H+ [cytosol] + Hexadecanoate (n-C16:0) [cytosol]
   Genes: g.2920.peg.814 or g.2920.peg.2358 or g.2920.peg.828

88. Mercury (Hg+2) ABC transporter (HG2abc)
   ATP [cytosol] + H2O [cytosol] + Hg2+ [cytosol] -> ADP [cytosol] + H+ [cytosol] + Hg2+ [extracellular space] + phosphate [cytosol]
   Genes: g.2920.peg.427 or g.2920.peg.3405

89. Histamine transport out via proton symport (HISTAt2)
   H+ [cytosol] + histamium [cytosol] -> H+ [extracellular space] + histamium [extracellular space]

90. L-histidine transport via ABC system (HISabc), EC 3.6.3.21
   ATP [cytosol] + H2O [cytosol] + L-histidine [extracellular space] -> ADP [cytosol] + H+ [cytosol] + L-histidine [cytosol] + phosphate [cytosol]
   Genes: g.2920.peg.3158

91. Hypoxanthine transport irreversible (HYXNti)
   Hypoxanthine [extracellular space] -> Hypoxanthine [cytosol]
   Genes: g.2920.peg.3420

92. L-isoleucine reversible transport via proton symport (ILEt2r)
   H+ [extracellular space] + L-isoleucine [extracellular space] <-> H+ [cytosol] + L-isoleucine [cytosol]
   Genes: g.2920.peg.1069

93. Indole transport via proton symport, reversible (INDOLEt2r)
   H+ [extracellular space] + Indole [extracellular space] <-> H+ [cytosol] + Indole [cytosol]

94. Inosine Transport in via Proton Symport, Reversible (INSt2)
   H+ [extracellular space] + Inosine [extracellular space] <-> H+ [cytosol] + Inosine [cytosol]
   Genes: g.2920.peg.1134 or g.2920.peg.3050 or g.2920.peg.3368

95. potassium proton antiporter (Kt3r)
   H+ [extracellular space] + potassium [cytosol] <-> H+ [cytosol] + potassium [extracellular space]
   Genes: g.2920.peg.2394 or (g.2920.peg.1973 or g.2920.peg.1903) or (g.2920.peg.2199 or g.2920.peg.1765)

96. L-leucine reversible transport via proton symport (LEUt2r)
   H+ [extracellular space] + L-leucine [extracellular space] <-> H+ [cytosol] + L-leucine [cytosol]
   Genes: g.2920.peg.1069

97. L-Lactate Reversible Transport via Proton Symport (L_LACt2r)
   H+ [extracellular space] + (S)-lactate [extracellular space] <-> H+ [cytosol] + (S)-lactate [cytosol]
   Genes: g.2920.peg.2868

98. na1[c]/malate symporter (MALNAt)
   (S)-malate(2-) [extracellular space] + Sodium [extracellular space] <-> (S)-malate(2-) [cytosol] + Sodium [cytosol]
   Genes: g.2920.peg.2972

99. maltohexaose transport via ABC system (MALTHXabc)
   ATP [cytosol] + H2O [cytosol] + Maltohexaose [extracellular space] -> ADP [cytosol] + H+ [cytosol] + Maltohexaose [cytosol] + phosphate [cytosol]
   Genes: g.2920.peg.2935 or g.2920.peg.2292 or g.2920.peg.2185 or g.2920.peg.2640 or g.2920.peg.2768

100. Maltotriose transport via ABC system (MALTTRabc), EC 3.6.3
   ATP [cytosol] + H2O [cytosol] + maltotriose [extracellular space] -> ADP [cytosol] + H+ [cytosol] + maltotriose [cytosol] + phosphate [cytosol]
   Genes: g.2920.peg.2935 or (g.2920.peg.2292 and g.2920.peg.2185 and g.2920.peg.2768 and g.2920.peg.2640)

101. maltose transport via ABC system (MALTabc), EC 3.6.3.19
   ATP [cytosol] + H2O [cytosol] + Maltose [extracellular space] -> ADP [cytosol] + H+ [cytosol] + Maltose [cytosol] + phosphate [cytosol]
   Genes: g.2920.peg.2935 or g.2920.peg.2640 or (g.2920.peg.2292 and g.2920.peg.2768 and g.2920.peg.2185)

102. maltose transport via PEP:Pyr PTS (MALTpts)
   Maltose [extracellular space] + Phosphoenolpyruvate [cytosol] -> Maltose 6-phosphate [cytosol] + pyruvate [cytosol]
   Genes: g.2920.peg.2935 or (g.2920.peg.530 and g.2920.peg.368 and unknown genes

103. L malate transport in via proton symport (MALt2)
   H+ [extracellular space] + (S)-malate(2-) [extracellular space] -> H+ [cytosol] + (S)-malate(2-) [cytosol]
   Genes: g.2920.peg.2972

104. mannose transport via ABC transporter (MANabc)
   ATP [cytosol] + H2O [cytosol] + D-Mannose [extracellular space] -> ADP [cytosol] + H+ [cytosol] + D-Mannose [cytosol] + phosphate [cytosol]

105. D-mannose transport via PEP:Pyr PTS (MANpts)
   D-Mannose [extracellular space] + Phosphoenolpyruvate [cytosol] -> D-Mannose 6-phosphate [cytosol] + pyruvate [cytosol]
   Genes: g.2920.peg.368 and unknown genes and g.2920.peg.530 and unknown gene

106. L-methionyl-L-alanine transport via ABC system (METALAabc)
   ATP [cytosol] + H2O [cytosol] + L-methionyl-L-alanine [extracellular space] -> ADP [cytosol] + H+ [cytosol] + L-methionyl-L-alanine [cytosol] + phosphate [cytosol]
   Genes: (g.2920.peg.392 or g.2920.peg.3265) or (g.2920.peg.2909 or g.2920.peg.290) or (g.2920.peg.3535 or g.2920.peg.293) or g.2920.peg.1066 or (g.2920.peg.931 or g.2920.peg.2480)

107. D-methionine transport via ABC system (METDabc)
   ATP [cytosol] + H2O [cytosol] + D-Methionine [extracellular space] -> ADP [cytosol] + H+ [cytosol] + D-Methionine [cytosol] + phosphate [cytosol]
   Genes: g.2920.peg.923 and unknown gene and g.2920.peg.783

108. L-methionine S-oxide transport via ABC system (METSOX1abc)
   ATP [cytosol] + H2O [cytosol] + L-Methionine Sulfoxide [extracellular space] -> ADP [cytosol] + H+ [cytosol] + L-Methionine Sulfoxide [cytosol] + phosphate [cytosol]
   Genes: unknown gene and g.2920.peg.923 and g.2920.peg.783

109. L-methionine-S-oxide reductase, reversible (METSOXR1r)
   L-Methionine Sulfoxide + Reduced thioredoxin <-> H2O + L-methionine + Oxidized thioredoxin  (cytosol)
   Genes: g.2920.peg.2942 or g.2920.peg.1805

110. L-methionine R-oxide transport via ABC system (METSOX2abc)
   ATP [cytosol] + H2O [cytosol] + L-methionine-R-sulfoxide [extracellular space] -> ADP [cytosol] + H+ [cytosol] + L-methionine-R-sulfoxide [cytosol] + phosphate [cytosol]
   Genes: g.2920.peg.923 and unknown gene and g.2920.peg.783

111. L-methionine transport via ABC system (METabc)
   ATP [cytosol] + H2O [cytosol] + L-methionine [extracellular space] -> ADP [cytosol] + H+ [cytosol] + L-methionine [cytosol] + phosphate [cytosol]
   Genes: g.2920.peg.923 and unknown gene and g.2920.peg.783

112. Menaquinone Secretion/ Uptake (Menaquinone 8) (MK8t)
   Menaquinone 8 [cytosol] <-> Menaquinone 8 [extracellular space]

113. mannitol transport via PEP:Pyr PTS (MNLpts)
   D-Mannitol [extracellular space] + Phosphoenolpyruvate [cytosol] -> D-Mannitol 1-phosphate [cytosol] + pyruvate [cytosol]
   Genes: g.2920.peg.2539 and g.2920.peg.2539 and g.2920.peg.530 and g.2920.peg.2539 and g.2920.peg.368

114. manganese transport in via proton symport (MNt2)
   H+ [extracellular space] + Mn2+ [extracellular space] -> H+ [cytosol] + Mn2+ [cytosol]
   Genes: unknown gene

115. Nicotinic acid transport by proton symport reversible (NACt2r)
   H+ [cytosol] + Nicotinate [cytosol] <-> H+ [extracellular space] + Nicotinate [extracellular space]

116. sodium transport out via proton antiport (NAt3)
   H+ [extracellular space] + Sodium [cytosol] -> H+ [cytosol] + Sodium [extracellular space]
   Genes: g.2920.peg.90 or g.2920.peg.613 or (unknown gene and g.2920.peg.613)

117. Transport of Ammonium ion (NH4tb)
   Ammonium [extracellular space] <-> Ammonium [cytosol]
   Genes: g.2920.peg.1055 or g.2920.peg.959

118. NMN permease (NMNP)
   NMN [extracellular space] -> NMN [cytosol]
   Genes: g.2920.peg.1530

119. nitrate transport via ABC system (NO3abc)
   ATP [cytosol] + H2O [cytosol] + Nitrate [extracellular space] -> ADP [cytosol] + H+ [cytosol] + Nitrate [cytosol] + phosphate [cytosol]
   Genes: g.2920.peg.632

120. nitrate transport in via nitrite antiport (NO3t7)
   Nitrite [cytosol] + Nitrate [extracellular space] -> Nitrite [extracellular space] + Nitrate [cytosol]

121. O2 Transport (Diffusion) (O2t)
   O2 [extracellular space] <-> O2 [cytosol]
   Genes: unknown gene

122. Octadecanoate transport via proton symport (OCDCAt2)
   H+ [extracellular space] + octadecanoate (n-C18:0) [extracellular space] -> H+ [cytosol] + octadecanoate (n-C18:0) [cytosol]
   Genes: g.2920.peg.814 or g.2920.peg.2358 or g.2920.peg.828

123. Lead (Pb+2) ABC transporter (PBt)
   ATP [cytosol] + H2O [cytosol] + Lead [cytosol] -> ADP [cytosol] + H+ [cytosol] + Lead [extracellular space] + phosphate [cytosol]
   Genes: g.2920.peg.427 or g.2920.peg.3405

124. L-phenylalanine reversible transport via proton symport (PHEt2r)
   H+ [extracellular space] + L-phenylalanine [extracellular space] <-> H+ [cytosol] + L-phenylalanine [cytosol]

125. phosphate transport via ABC system (PIabc), EC 3.6.3.27
   ATP [cytosol] + H2O [cytosol] + phosphate [extracellular space] -> ADP [cytosol] + H+ [cytosol] + 2 phosphate [cytosol]
   Genes: (g.2920.peg.1255 or g.2920.peg.2024) and (g.2920.peg.2494 or g.2920.peg.1647) and (g.2920.peg.2143 or g.2920.peg.1298) and (g.2920.peg.1031 or g.2920.peg.2590)

126. Transport of Orthophosphate (PIt6b)
   H+ [extracellular space] + phosphate [extracellular space] <-> H+ [cytosol] + phosphate [cytosol]
   Genes: g.2920.peg.2476

127. PIt7ir
   3 Sodium [extracellular space] + phosphate [extracellular space] -> 3 Sodium [cytosol] + phosphate [cytosol]
   Genes: g.2920.peg.1658

128. Diphosphate export via proton symport (PPIt2e)
   H+ [cytosol] + Diphosphate [cytosol] -> H+ [extracellular space] + Diphosphate [extracellular space]
   Genes: g.2920.peg.2476

129. 3-phenylpropionate transport via proton symport, reversible (PPPNt2r)
   H+ [extracellular space] + Phenylpropanoate [extracellular space] <-> H+ [cytosol] + Phenylpropanoate [cytosol]
   Genes: g.2920.peg.1657

130. L-Proline Reversible Transport via Proton Symport (PROt2r)
   H+ [extracellular space] + L-proline [extracellular space] <-> H+ [cytosol] + L-proline [cytosol]

131. Na+/Proline-L Symporter (PROt4)
   Sodium [extracellular space] + L-proline [extracellular space] -> Sodium [cytosol] + L-proline [cytosol]
   Genes: g.2920.peg.2669

132. Putrescine-ABC transport (PTRCabc), EC 3.6.3.31
   ATP [cytosol] + H2O [cytosol] + Putrescine [extracellular space] -> ADP [cytosol] + H+ [cytosol] + phosphate [cytosol] + Putrescine [cytosol]
   Genes: g.2920.peg.888 and unknown gene and g.2920.peg.799 and (g.2920.peg.2235 or g.2920.peg.750 or g.2920.peg.908) and unknown genes and g.2920.peg.657

133. putrescine transport in via proton symport (PTRCt2)
   H+ [extracellular space] + Putrescine [extracellular space] -> H+ [cytosol] + Putrescine [cytosol]
   Genes: g.2920.peg.2115

134. Pyridoxamine transport via ECF transporter (PYDAMabc)
   ATP [cytosol] + H2O [cytosol] + Pyridoxamine [extracellular space] -> ADP [cytosol] + H+ [cytosol] + phosphate [cytosol] + Pyridoxamine [cytosol]

135. Pyridoxine transport via ECF transporter (PYDXNabc)
   ATP [cytosol] + H2O [cytosol] + Pyridoxine [extracellular space] -> ADP [cytosol] + H+ [cytosol] + phosphate [cytosol] + Pyridoxine [cytosol]

136. Pyridoxal transport via ECF transporter (PYDXabc)
   ATP [cytosol] + H2O [cytosol] + Pyridoxal [extracellular space] -> ADP [cytosol] + H+ [cytosol] + phosphate [cytosol] + Pyridoxal [cytosol]

137. salicin transport via PEP:Pyr PTS (SALCpts)
   Phosphoenolpyruvate [cytosol] + Salicin [extracellular space] -> pyruvate [cytosol] + Salicin 6-phosphate [cytosol]
   Genes: unknown gene and g.2920.peg.368 and unknown gene and g.2920.peg.530 and unknown gene

138. D sorbitol transport via PEPPyr PTS (SBTpts)
   Phosphoenolpyruvate [cytosol] + D-glucitol [extracellular space] -> pyruvate [cytosol] + D-Sorbitol 6-phosphate [cytosol]
   Genes: g.2920.peg.530 and unknown genes and g.2920.peg.368

139. L-serine reversible transport via proton symport (SERt2r)
   H+ [extracellular space] + L-serine [extracellular space] <-> H+ [cytosol] + L-serine [cytosol]
   Genes: g.2920.peg.2843

140. sulfite transport via permease (SO3t)
   Sulfite [extracellular space] <-> Sulfite [cytosol]

141. sulfate transport in via proton symport (SO4t2)
   H+ [extracellular space] + sulfate [extracellular space] <-> H+ [cytosol] + sulfate [cytosol]
   Genes: g.2920.peg.3289 or g.2920.peg.1698 or g.2920.peg.2232

142. spermidine transport via ABC system (SPMDabc), EC 3.6.3.31
   ATP [cytosol] + H2O [cytosol] + Spermidine [extracellular space] -> ADP [cytosol] + H+ [cytosol] + phosphate [cytosol] + Spermidine [cytosol]
   Genes: g.2920.peg.888 and unknown gene and g.2920.peg.799 and (g.2920.peg.750 or g.2920.peg.2235 or g.2920.peg.908) and g.2920.peg.657 and unknown genes

143. Dopamine transport out via proton symport (SRTNt2)
   H+ [cytosol] + serotonin(1+) [cytosol] -> H+ [extracellular space] + serotonin(1+) [extracellular space]

144. Succintate transport via proton symport (3 H) (SUCCt2_3)
   3 H+ [extracellular space] + Succinate [extracellular space] -> 3 H+ [cytosol] + Succinate [cytosol]
   Genes: g.2920.peg.3839 and g.2920.peg.1322

145. succinate transport via proton symport (SUCCt2r)
   H+ [extracellular space] + Succinate [extracellular space] <-> H+ [cytosol] + Succinate [cytosol]

146. sucrose transport via PEP:Pyr PTS (SUCpts)
   Phosphoenolpyruvate [cytosol] + Sucrose [extracellular space] -> pyruvate [cytosol] + Sucrose 6-phosphate [cytosol]
   Genes: unknown genes and g.2920.peg.368 and g.2920.peg.530

147. sulfate transport via ABC system (SULabc), EC 3.6.3.25
   ATP [cytosol] + H2O [cytosol] + sulfate [extracellular space] -> ADP [cytosol] + H+ [cytosol] + phosphate [cytosol] + sulfate [cytosol]
   Genes: g.2920.peg.234 or (g.2920.peg.1787 and g.2920.peg.1753 and g.2920.peg.1197 and g.2920.peg.1169)

148. taurine transport via ABC system (TAURabc), EC 3.6.3.36
   ATP [cytosol] + H2O [cytosol] + Taurine [extracellular space] -> ADP [cytosol] + H+ [cytosol] + phosphate [cytosol] + Taurine [cytosol]
   Genes: g.2920.peg.632

149. Thymidine Transport in via Proton Symport Reversible (THMDt2r)
   H+ [extracellular space] + Thymidine [extracellular space] <-> H+ [cytosol] + Thymidine [cytosol]
   Genes: g.2920.peg.3368 or g.2920.peg.1134 or g.2920.peg.3050

150. thiamine transport via ABC system (THMabc)
   ATP [cytosol] + H2O [cytosol] + Thiamin [extracellular space] -> ADP [cytosol] + H+ [cytosol] + phosphate [cytosol] + Thiamin [cytosol]
   Genes: (g.2920.peg.1153 or g.2920.peg.1178) and g.2920.peg.1287 and g.2920.peg.1484

151. L-threonine reversible transport via proton symport (THRt2r)
   H+ [extracellular space] + L-threonine [extracellular space] <-> H+ [cytosol] + L-threonine [cytosol]

152. trehalose transport via PEP:Pyr PTS (TREpts), EC 2.7.1.69
   Phosphoenolpyruvate [cytosol] + Trehalose [extracellular space] -> pyruvate [cytosol] + alpha,alpha-Trehalose 6-phosphate [cytosol]
   Genes: g.2920.peg.530 and g.2920.peg.368 and g.2920.peg.510 and g.2920.peg.510

153. L-tryptophan reversible transport via proton symport (TRPt2r)
   H+ [extracellular space] + L-tryptophan [extracellular space] <-> H+ [cytosol] + L-tryptophan [cytosol]
   Genes: g.2920.peg.1276

154. Tryptamine transport out via proton symport (TRYPTAt2)
   H+ [cytosol] + tryptaminium [cytosol] -> H+ [extracellular space] + tryptaminium [extracellular space]

155. thiosulfate transport via ABC system (TSULabc), EC 3.6.3.25
   ATP [cytosol] + H2O [cytosol] + thiosulfate(2-) [extracellular space] -> ADP [cytosol] + H+ [cytosol] + phosphate [cytosol] + thiosulfate(2-) [cytosol]
   Genes: g.2920.peg.1753 or g.2920.peg.1169

156. Tetradecanoate transport via proton symport (TTDCAt2)
   H+ [extracellular space] + tetradecanoate (n-C14:0) [extracellular space] -> H+ [cytosol] + tetradecanoate (n-C14:0) [cytosol]
   Genes: g.2920.peg.828 or g.2920.peg.814 or g.2920.peg.2358

157. Tyramine transport in via proton symport reversible (TYMt2r)
   H+ [extracellular space] + tyraminium [extracellular space] <-> H+ [cytosol] + tyraminium [cytosol]

158. L-tyrosine reversible transport via proton symport (TYRt2r)
   H+ [extracellular space] + L-tyrosine [extracellular space] <-> H+ [cytosol] + L-tyrosine [cytosol]
   Genes: g.2920.peg.3336 or g.2920.peg.2133

159. uracil transport in via proton symport (URAt2)
   H+ [extracellular space] + uracil [extracellular space] -> H+ [cytosol] + uracil [cytosol]
   Genes: g.2920.peg.3316

160. Uridine Transport in via Proton Symport Reversible (URIt2r)
   H+ [extracellular space] + Uridine [extracellular space] <-> H+ [cytosol] + Uridine [cytosol]
   Genes: g.2920.peg.1134 or g.2920.peg.3050 or g.2920.peg.3368

161. L-valine reversible transport via proton symport (VALt2r)
   H+ [extracellular space] + L-valine [extracellular space] <-> H+ [cytosol] + L-valine [cytosol]
   Genes: g.2920.peg.1069

162. xanthine transport in via proton symport (XANt2)
   H+ [extracellular space] + Xanthine [extracellular space] -> H+ [cytosol] + Xanthine [cytosol]
   Genes: g.2920.peg.3685

163. zinc transport via ABC system (ZNabc), EC 3.6.3.5
   ATP [cytosol] + H2O [cytosol] + Zinc [extracellular space] -> ADP [cytosol] + H+ [cytosol] + phosphate [cytosol] + Zinc [cytosol]
   Genes: g.2920.peg.3778 and g.2920.peg.3554 and g.2920.peg.3658

164. Active Transport (r1088)
   Citrate [extracellular space] + H+ [extracellular space] <-> Citrate [cytosol] + H+ [cytosol]

165. Major Facilitator (Mfs) Tcdb:2.A.18.6.3 (r1144)
   L-glutamate(1-) [extracellular space] + Sodium [extracellular space] -> L-glutamate(1-) [cytosol] + Sodium [cytosol]
   Genes: g.2920.peg.2974 or g.2920.peg.2704

166. Major Facilitator(MFS) TCDB:2.A.1.14.6 (r2137)
   Chloride [extracellular space] <-> Chloride [cytosol]
   Genes: unknown gene

167. Lysine/Cadaverine antiporter (CADVt)
   1,5-Diaminopentane [cytosol] + H+ [extracellular space] + L-lysinium(1+) [extracellular space] <-> 1,5-Diaminopentane [extracellular space] + H+ [cytosol] + L-lysinium(1+) [cytosol]
   Genes: g.2920.peg.1977

168. L-lysine transport out via proton antiport reversible (LYSt3r)
   H+ [extracellular space] + L-lysinium(1+) [cytosol] <-> H+ [cytosol] + L-lysinium(1+) [extracellular space]
   Genes: g.2920.peg.3249

169. L-lysine transport via ABC system (LYSabc), EC 3.6.3.21
   ATP [cytosol] + H2O [cytosol] + L-lysinium(1+) [extracellular space] -> ADP [cytosol] + H+ [cytosol] + L-lysinium(1+) [cytosol] + phosphate [cytosol]
   Genes: g.2920.peg.3879

170. Copper transport via ABC system (Cuabc), EC 3.6.3.4
   ATP [cytosol] + Cu2+ [extracellular space] + H2O [cytosol] -> ADP [cytosol] + Cu2+ [cytosol] + H+ [cytosol] + phosphate [cytosol]
   Genes: g.2920.peg.3405 or g.2920.peg.427

171. Copper export via ATPase (Cut1), EC 3.6.3, 3.6.3.4
   ATP [cytosol] + Cu2+ [cytosol] + H2O [cytosol] -> ADP [cytosol] + Cu2+ [extracellular space] + H+ [cytosol] + phosphate [cytosol]
   Genes: g.2920.peg.427 or g.2920.peg.3405

172. magnesium transport via ABC system (MG2abc), EC 3.6.3.2
   ATP [cytosol] + H2O [cytosol] + magnesium [extracellular space] -> ADP [cytosol] + H+ [cytosol] + magnesium [cytosol] + phosphate [cytosol]
   Genes: unknown gene

173. magnesium transport in/out via permease (no H+) (MGt5)
   magnesium [cytosol] <-> magnesium [extracellular space]
   Genes: g.2920.peg.795 or g.2920.peg.2662

174. propionate transporter, irreversible (PPAt2)
   propionate [cytosol] -> propionate [extracellular space]

175. propionate transport in via proton symport irreversible (PPAt2i)
   H+ [extracellular space] + propionate [extracellular space] -> H+ [cytosol] + propionate [cytosol]

176. Propionate transport via proton symport reversible (PPAt2r)
   H+ [cytosol] + propionate [cytosol] <-> H+ [extracellular space] + propionate [extracellular space]

177. D-ribose transport out via ABC system (RIBABCte)
   ATP [cytosol] + H2O [cytosol] + D-ribose [cytosol] -> ADP [cytosol] + H+ [cytosol] + phosphate [cytosol] + D-ribose [extracellular space]
   Genes: (g.2920.peg.3209 or g.2920.peg.1206) and g.2920.peg.1809 and (g.2920.peg.3026 or g.2920.peg.1587) and g.2920.peg.1996

178. D-ribose transport via ABC system (RIBabc), EC 3.6.3.17
   ATP [cytosol] + H2O [cytosol] + D-ribose [extracellular space] -> ADP [cytosol] + H+ [cytosol] + phosphate [cytosol] + D-ribose [cytosol]
   Genes: (g.2920.peg.1206 or g.2920.peg.3209) and g.2920.peg.1809 and g.2920.peg.1996 and (g.2920.peg.1587 or g.2920.peg.3026)